Cardiolipin Biosynthesis CL(i-13:0/16:0/22:0/i-22:0) (SMP0315442)

Organism: Mus musculus
Category: Metabolite Pathway / Metabolic

Summary
Cardiolipin (CL) is an important component of the inner mitochondrial membrane where it constitutes about 20% of the total lipid composition. It is essential for the optimal function of numerous enzymes that are involved in mitochondrial energy metabolism (Wikipedia). Cardiolipin biosynthesis occurs mainly in the mitochondria, but there also exists an alternative synthesis route for CDP-diacylglycerol that takes place in the endoplasmic reticulum. This second route may supplement this pathway. All membrane-localized enzymes are coloured dark green in the image. First, dihydroxyacetone phosphate (or glycerone phosphate) from glycolysis is used by the cytosolic enzyme glycerol-3-phosphate dehydrogenase [NAD(+)] to synthesize sn-glycerol 3-phosphate. Second, the mitochondrial outer membrane enzyme glycerol-3-phosphate acyltransferase esterifies an acyl-group to the sn-1 position of sn-glycerol 3-phosphate to form 1-acyl-sn-glycerol 3-phosphate (lysophosphatidic acid or LPA). Third, the enzyme 1-acyl-sn-glycerol-3-phosphate acyltransferase converts LPA into phosphatidic acid (PA or 1,2-diacyl-sn-glycerol 3-phosphate) by esterifying an acyl-group to the sn-2 position of the glycerol backbone. PA is then transferred to the inner mitochondrial membrane to continue cardiolipin synthesis. Fourth, magnesium-dependent phosphatidate cytidylyltransferase catalyzes the conversion of PA into CDP-diacylglycerol. Fifth, CDP-diacylglycerol--glycerol-3-phosphate 3-phosphatidyltransferase synthesizes phosphatidylglycerophosphate (PGP). Sixth, phosphatidylglycerophosphatase and protein-tyrosine phosphatase dephosphorylates PGP to form phosphatidylglycerol (PG). Last, cardiolipin synthase catalyzes the synthesis of cardiolipin by transferring a phosphatidyl group from a second CDP-diacylglycerol to PG. It requires a divalent metal cation cofactor.

Reactions among these elements
1. Dihydroxyacetone phosphate + NADH => Glycerol 3-phosphate + NAD; catalyst: Glycerol-3-phosphate dehydrogenase [NAD(+)], cytoplasmic (Gpd1)
2. Isotridecanoyl-CoA + Glycerol 3-phosphate => Coenzyme A + LysoPA(i-13:0/0:0); catalyst: Glycerol-3-phosphate acyltransferase

Proteins
Glycerol-3-phosphate dehydrogenase [NAD(+)], cytoplasmic (Gpd1, P13707); Glycerol-3-phosphate dehydrogenase [NAD(+)], cytoplasmic (Gpd1, Q5DTS5); 1-Acyl-sn-glycerol-3-phosphate acyltransferase epsilon (Agpat5, Q9D1E8); 1-acyl-sn-glycerol-3-phosphate acyltransferase epsilon (Agpat5, Q8CGN6); Phosphatidate cytidylyltransferase 2 (Cds2, Q99L43); Phosphatidate cytidylyltransferase 2 (Cds2, Q6NSU1); CDP-diacylglycerol--glycerol-3-phosphate 3-phosphatidyltransferase, mitochondrial (Pgs1, Q8BHF7); CDP-diacylglycerol--glycerol-3-phosphate 3-phosphatidyltransferase, mitochondrial (Pgs1, Q8R4R7); Phosphatidylglycerophosphatase and protein-tyrosine phosphatase 1 (Ptpmt1, Q66GT5); Phosphatidylglycerophosphatase and protein-tyrosine phosphatase 1 (Ptpmt1, Q9D622); Glycerol-3-phosphate acyltransferase; Cardiolipin synthase

Genes in the diagram
Gpam, Crls1

Metabolites
Coenzyme A; Cytidine monophosphate; Cytidine triphosphate; Dihydroxyacetone phosphate; Glycerol 3-phosphate; Hydrogen Ion; Isotridecanoyl-CoA; LysoPA(i-13:0/0:0); NAD; NADH; PG(16:0/16:0); Phosphate; Pyrophosphate; Water

References
PMID 3027100, PMID 3755721, PMID 3015943, PMID 1721057, PMID 16682971, PMID 16141072